A KEGG organism pathway
Organism: Mycobacterium florentinum (Prokaryotes > Bacteria > Actinomycetota > Mycobacterium) (part 1 of 3)
Projected from a reference pathway through KEGG orthologs, so not all of it need apply to this organism.

[Reaction sequence 1]
Step 1: beta-D-Glucose 6-phosphate <=> D-Glucono-1,5-lactone 6-phosphate. beta-D-Glucose 6-phosphate + NADP+ <=> D-Glucono-1,5-lactone 6-phosphate + NADPH + H+ (R02736, EC 1.1.1.363, 1.1.1.49). Catalysed by glucose-6-phosphate 1-dehydrogenase: zwf (MFLOJ_04180), zwf2 (MFLOJ_11410), zwf1 (MFLOJ_47650). Alternatively: beta-D-Glucose 6-phosphate + NAD+ <=> D-Glucono-1,5-lactone 6-phosphate + NADH + H+ (R10907, EC 1.1.1.363). Catalysed by glucose-6-phosphate 1-dehydrogenase: zwf, zwf2, zwf1.
Step 2: D-Glucono-1,5-lactone 6-phosphate <=> 6-Phospho-D-gluconate. D-Glucono-1,5-lactone 6-phosphate + H2O <=> 6-Phospho-D-gluconate (R02035, EC 3.1.1.31). Catalysed by 6-phosphogluconolactonase: pgl (MFLOJ_11430).
Step 3: 6-Phospho-D-gluconate <=> D-Ribulose 5-phosphate. 6-Phospho-D-gluconate + NADP+ <=> D-Ribulose 5-phosphate + CO2 + NADPH + H+ (R01528, EC 1.1.1.44). Catalysed by 6-phosphogluconate dehydrogenase: gnd (MFLOJ_06240), gnd2 (MFLOJ_47660). Alternatively: 6-Phospho-D-gluconate + NAD+ <=> D-Ribulose 5-phosphate + CO2 + NADH + H+ (R10221, EC 1.1.1.343). Catalysed by 6-phosphogluconate dehydrogenase: gnd, gnd2.
Step 4: D-Ribulose 5-phosphate <=> D-Xylulose 5-phosphate (R01529, EC 5.1.3.1). Catalysed by ribulose-phosphate 3-epimerase: rpe (MFLOJ_11780).
Step 5: From the product of step 3: D-Ribulose 5-phosphate <=> D-Ribose 5-phosphate. D-Ribose 5-phosphate <=> D-Ribulose 5-phosphate (R01056, EC 5.3.1.6). Catalysed by ribose 5-phosphate isomerase B: rpiB (MFLOJ_52160).
Step 6: D-Ribose 5-phosphate + D-Xylulose 5-phosphate <=> Sedoheptulose 7-phosphate + D-Glyceraldehyde 3-phosphate. Sedoheptulose 7-phosphate + D-Glyceraldehyde 3-phosphate <=> D-Ribose 5-phosphate + D-Xylulose 5-phosphate (R01641, EC 2.2.1.1). Catalysed by transketolase: tkt (MFLOJ_11390).
Step 7: Sedoheptulose 7-phosphate + D-Glyceraldehyde 3-phosphate <=> D-Erythrose 4-phosphate + D-Fructose 6-phosphate (R08575, EC 2.2.1.2). Catalysed by transaldolase: tal_1 (MFLOJ_11400), tal_2 (MFLOJ_19490).
Step 8: D-Erythrose 4-phosphate + D-Xylulose 5-phosphate <=> D-Fructose 6-phosphate + D-Glyceraldehyde 3-phosphate. D-Fructose 6-phosphate + D-Glyceraldehyde 3-phosphate <=> D-Erythrose 4-phosphate + D-Xylulose 5-phosphate (R01067, EC 2.2.1.1). Catalysed by transketolase: tkt.
Step 9: D-Fructose 6-phosphate <=> alpha-D-Glucose 6-phosphate. alpha-D-Glucose 6-phosphate <=> D-Fructose 6-phosphate (R13199, EC 5.3.1.9). Catalysed by glucose-6-phosphate isomerase: pgi (MFLOJ_45630).
Step 10: alpha-D-Glucose 6-phosphate <=> beta-D-Glucose 6-phosphate (R02739, EC 5.3.1.9). Catalysed by glucose-6-phosphate isomerase: pgi.

[Reaction sequence 2 (genes listed for only part of it)]
Step 1: trans-Cinnamate <=> cis-3-(3-Carboxyethenyl)-3,5-cyclohexadiene-1,2-diol. trans-Cinnamate + Oxygen + NADH + H+ <=> cis-3-(3-Carboxyethenyl)-3,5-cyclohexadiene-1,2-diol + NAD+ (R06783, EC 1.14.12.19). Catalysed by 3-phenylpropionate/trans-cinnamate dioxygenase ferredoxin reductase component: MFLOJ_05920, MFLOJ_23940.
Step 2: cis-3-(3-Carboxyethenyl)-3,5-cyclohexadiene-1,2-diol <=> trans-2,3-Dihydroxycinnamate. Reaction R06785. No gene is listed for this step.
Step 3: From the substrate of step 1: trans-Cinnamate => trans-3-Hydroxycinnamate. Reaction R06781. No gene is listed for this step.
Step 4: trans-3-Hydroxycinnamate <=> trans-2,3-Dihydroxycinnamate. trans-3-Hydroxycinnamate + Oxygen + NADH + H+ <=> trans-2,3-Dihydroxycinnamate + H2O + NAD+ (R06787, EC 1.14.13.127). Catalysed by 3-(3-hydroxy-phenyl)propionate hydroxylase: mhpA_1 (MFLOJ_03380), mhpA_2 (MFLOJ_43000).
Step 5: trans-2,3-Dihydroxycinnamate <=> 2-Hydroxy-6-ketononatrienedioate. trans-2,3-Dihydroxycinnamate + Oxygen <=> 2-Hydroxy-6-ketononatrienedioate (R06788, EC 1.13.11.16). Catalysed by 2,3-dihydroxyphenylpropionate 1,2-dioxygenase: mhpB_2 (MFLOJ_43010).
Step 6: 2-Hydroxy-6-ketononatrienedioate <=> 2-Hydroxy-2,4-pentadienoate. 2-Hydroxy-6-ketononatrienedioate + H2O <=> 2-Hydroxy-2,4-pentadienoate + Fumarate (R06789, EC 3.7.1.14). Catalysed by 2-hydroxy-6-oxonona-2,4-dienedioate hydrolase: MFLOJ_42990, MFLOJ_43620.
Step 7: 2-Hydroxy-2,4-pentadienoate <=> 4-Hydroxy-2-oxopentanoate. 2-Hydroxy-2,4-pentadienoate + H2O <=> 4-Hydroxy-2-oxopentanoate (R02601, EC 4.2.1.80). Catalysed by 2-keto-4-pentenoate hydratase: MFLOJ_23760, MFLOJ_41010.
Step 8: 4-Hydroxy-2-oxopentanoate <=> Acetaldehyde. Acetaldehyde + Pyruvate <=> 4-Hydroxy-2-oxopentanoate (R00750, EC 4.1.3.39). Catalysed by 4-hydroxy 2-oxovalerate aldolase: MFLOJ_23740, bphI-2 (MFLOJ_41030).
Step 9: Acetaldehyde <=> Acetyl-CoA. Acetaldehyde + CoA + NAD+ <=> Acetyl-CoA + NADH + H+ (R00228, EC 1.2.1.10). Catalysed by acetaldehyde dehydrogenase: MFLOJ_23750, mhpF (MFLOJ_41020).

[Reaction sequence 3 (genes listed for only part of it)]
Step 1: Oxaloacetate + Propanoyl-CoA <=> 2-Methylcitrate. 2-Methylcitrate + CoA <=> Propanoyl-CoA + Oxaloacetate + H2O (R00931, EC 2.3.3.5). Catalysed by 2-methylcitrate synthase: prpC (MFLOJ_47770).
Step 2: 2-Methylcitrate <=> 2-Methyl-trans-aconitate. Reaction R11263. No gene is listed for this step.
Step 3: 2-Methyl-trans-aconitate <=> (Z)-But-2-ene-1,2,3-tricarboxylate. Reaction R11264. No gene is listed for this step.
* Alternative to steps 2-3: 2-Methylcitrate <=> (Z)-But-2-ene-1,2,3-tricarboxylate. 2-Methylcitrate <=> (Z)-But-2-ene-1,2,3-tricarboxylate + H2O (R04424, EC 4.2.1.79). Catalysed by 2-methylcitrate dehydratase: MFLOJ_33150, MFLOJ_47750.
Step 4: (Z)-But-2-ene-1,2,3-tricarboxylate <=> (2S,3R)-3-Hydroxybutane-1,2,3-tricarboxylate. (2S,3R)-3-Hydroxybutane-1,2,3-tricarboxylate <=> (Z)-But-2-ene-1,2,3-tricarboxylate + H2O (R04425, EC 4.2.1.99). Catalysed by aconitate hydratase A / 2-methylisocitrate dehydratase: acn (MFLOJ_11140).
Step 5: (2S,3R)-3-Hydroxybutane-1,2,3-tricarboxylate <=> Succinate. (2S,3R)-3-Hydroxybutane-1,2,3-tricarboxylate <=> Pyruvate + Succinate (R00409, EC 4.1.3.30). Catalysed by isocitrate/methylisocitrate lyase: aceA_1 (MFLOJ_05100), aceA_2 (MFLOJ_27860); methylisocitrate lyase: prpB (MFLOJ_47760).
Step 6: Succinate <=> Fumarate. Quinone + Succinate <=> Hydroquinone + Fumarate (R02164, EC 1.3.5.1). Catalysed by succinate dehydrogenase flavoprotein subunit: sdhA (MFLOJ_22800), MFLOJ_30560; succinate dehydrogenase iron-sulfur subunit: sdhB (MFLOJ_22810), MFLOJ_30570; succinate dehydrogenase cytochrome b subunit: sdhC (MFLOJ_22780); succinate dehydrogenase membrane anchor subunit: sdhD (MFLOJ_22790).
Step 7: Fumarate <=> (S)-Malate. (S)-Malate <=> Fumarate + H2O (R01082, EC 4.2.1.2). Catalysed by fumarate hydratase, class II: fumC (MFLOJ_47400).
Step 8: (S)-Malate <=> Oxaloacetate. (S)-Malate + NAD+ <=> Oxaloacetate + NADH + H+ (R00342, EC 1.1.1.37). Catalysed by malate dehydrogenase: mdh (MFLOJ_49040). Alternatively: (S)-Malate + Quinone <=> Oxaloacetate + Hydroquinone (R00361, EC 1.1.5.4). Catalysed by malate dehydrogenase (quinone): mqo (MFLOJ_15720).

[Reaction sequence 4]
Step 1: Sulfate <=> Adenylyl sulfate. ATP + Sulfate <=> Diphosphate + Adenylyl sulfate (R00529, EC 2.7.7.4). Catalysed by bifunctional enzyme CysN/CysC: MFLOJ_48430, cysNC (MFLOJ_49630); sulfate adenylyltransferase subunit 2: MFLOJ_48440, cysD (MFLOJ_49620).
Step 2: Adenylyl sulfate <=> 3'-Phosphoadenylyl sulfate. ATP + Adenylyl sulfate <=> ADP + 3'-Phosphoadenylyl sulfate (R00509, EC 2.7.1.25). Catalysed by bifunctional enzyme CysN/CysC: MFLOJ_48430, cysNC.
Step 3: 3'-Phosphoadenylyl sulfate <=> Sulfite. Thioredoxin + 3'-Phosphoadenylyl sulfate <=> Thioredoxin disulfide + Sulfite + Adenosine 3',5'-bisphosphate (R02021, EC 1.8.4.8). Catalysed by phosphoadenosine phosphosulfate reductase: cysH (MFLOJ_53150).
Step 4: Sulfite <=> Hydrogen sulfide. Hydrogen sulfide + 3 NADP+ + 3 H2O <=> Sulfite + 3 NADPH + 3 H+ (R00858, EC 1.8.1.2). Catalysed by sulfite reductase (NADPH) flavoprotein alpha-component: MFLOJ_41680, MFLOJ_54070. Alternatively: Hydrogen sulfide + 6 Oxidized ferredoxin + 3 H2O <=> Sulfite + 6 Reduced ferredoxin + 6 H+ (R00859, EC 1.8.7.1). Catalysed by sulfite reductase (ferredoxin): sir (MFLOJ_53160).

[Reaction sequence 5]
Step 1: Nitrate <=> Nitrite. Nitrite + Acceptor + H2O <=> Nitrate + Reduced acceptor (R00798, EC 1.7.99.-). Catalysed by nitrate reductase / nitrite oxidoreductase, alpha subunit: narG (MFLOJ_48490); nitrate reductase / nitrite oxidoreductase, beta subunit: narH (MFLOJ_48480); nitrate reductase gamma subunit: narI (MFLOJ_48460). Alternatively: Nitrate + Hydroquinone <=> Nitrite + Quinone + H2O (R09497, EC 1.7.5.1). Catalysed by nitrate reductase / nitrite oxidoreductase, alpha subunit: narG; nitrate reductase / nitrite oxidoreductase, beta subunit: narH; nitrate reductase gamma subunit: narI.
Step 2: Nitrite <=> Ammonia. Ammonia + 3 NAD+ + 2 H2O <=> Nitrite + 3 NADH + 3 H+ (R00787, EC 1.7.1.15). Catalysed by nitrite reductase (NADH) large subunit: nirB (MFLOJ_30480); nitrite reductase (NADH) small subunit: nirD (MFLOJ_30470).

[Reaction sequence 6]
Step 1: Acetyl-CoA <=> Acetyl phosphate. Acetyl-CoA + Orthophosphate <=> CoA + Acetyl phosphate (R00230, EC 2.3.1.8). Catalysed by phosphate acetyltransferase: pta (MFLOJ_28820).
Step 2: Acetyl phosphate <=> Acetate. ATP + Acetate <=> ADP + Acetyl phosphate (R00315, EC 2.7.2.1). Catalysed by acetate kinase: ackA (MFLOJ_28810).

[Reaction sequence 7 (genes listed for only part of it)]
Step 1: Acetyl-CoA <=> Pyruvate. 2 Reduced ferredoxin + Acetyl-CoA + CO2 + 2 H+ <=> 2 Oxidized ferredoxin + Pyruvate + CoA (R01196, EC 1.2.7.11). Catalysed by 2-oxoglutarate/2-oxoacid ferredoxin oxidoreductase subunit alpha: MFLOJ_52250; 2-oxoglutarate/2-oxoacid ferredoxin oxidoreductase subunit beta: korB (MFLOJ_52260).
Step 2: Pyruvate <=> Phosphoenolpyruvate. ATP + Pyruvate + Orthophosphate <=> AMP + Phosphoenolpyruvate + Diphosphate (R00206, EC 2.7.9.1). Catalysed by pyruvate, orthophosphate dikinase: ppdK (MFLOJ_55510).
Step 3: Phosphoenolpyruvate <=> Oxaloacetate. Orthophosphate + Oxaloacetate <=> H2O + Phosphoenolpyruvate + CO2 (R00345, EC 4.1.1.31). Catalysed by phosphoenolpyruvate carboxylase: ppc (MFLOJ_11460).
* Alternative to steps 2-3: Pyruvate <=> Oxaloacetate. ATP + Pyruvate + HCO3- <=> ADP + Orthophosphate + Oxaloacetate (R00344, EC 6.4.1.1). Catalysed by pyruvate carboxylase: pca (MFLOJ_16950).
Step 4: Oxaloacetate <=> (S)-Malate. Reaction R00342 (mdh), as in step 8 of reaction sequence 3.
Step 5: (S)-Malate <=> Fumarate. Reaction R01082 (fumC), as in step 7 of reaction sequence 3.
Step 6: Fumarate <=> Succinate. Reaction R02164 (sdhA, MFLOJ_30560, sdhB, MFLOJ_30570, sdhC, sdhD), as in step 6 of reaction sequence 3.
Step 7: Succinate <=> Succinyl-CoA. ATP + Succinate + CoA <=> ADP + Orthophosphate + Succinyl-CoA (R00405, EC 6.2.1.5). Catalysed by succinyl-CoA synthetase alpha subunit: sucD (MFLOJ_45690); succinyl-CoA synthetase beta subunit: sucC (MFLOJ_45680).
Step 8: Succinyl-CoA <=> 2-Oxoglutarate. 2 Reduced ferredoxin + Succinyl-CoA + CO2 + 2 H+ <=> 2 Oxidized ferredoxin + 2-Oxoglutarate + CoA (R01197, EC 1.2.7.11, 1.2.7.3). Catalysed by 2-oxoglutarate/2-oxoacid ferredoxin oxidoreductase subunit alpha: MFLOJ_52250; 2-oxoglutarate/2-oxoacid ferredoxin oxidoreductase subunit beta: korB.
Step 9: 2-Oxoglutarate <=> Isocitrate. Isocitrate + NADP+ <=> 2-Oxoglutarate + CO2 + NADPH + H+ (R00267, EC 1.1.1.42). Catalysed by isocitrate dehydrogenase: icd (MFLOJ_23000), icd2 (MFLOJ_23010).
Step 10: Isocitrate <=> cis-Aconitate. Isocitrate <=> cis-Aconitate + H2O (R01900, EC 4.2.1.3). Catalysed by aconitate hydratase: acn.
Step 11: cis-Aconitate <=> Citrate. Citrate <=> cis-Aconitate + H2O (R01325, EC 4.2.1.3). Catalysed by aconitate hydratase: acn.
Step 12: Citrate <=> (3S)-Citryl-CoA. Reaction R01322. No gene is listed for this step.
Step 13: (3S)-Citryl-CoA <=> Oxaloacetate + Acetyl-CoA. Reaction R00354. No gene is listed for this step.

[Reaction sequence 8 (genes listed for only part of it)]
Step 1: CO2 + D-Ribulose 1,5-bisphosphate <=> 3-Phospho-D-glycerate. Reaction R00024. No gene is listed for this step.
Step 2: 3-Phospho-D-glycerate <=> 3-Phospho-D-glyceroyl phosphate. ATP + 3-Phospho-D-glycerate <=> ADP + 3-Phospho-D-glyceroyl phosphate (R01512, EC 2.7.2.3). Catalysed by phosphoglycerate kinase: pgk (MFLOJ_11490).
Step 3: 3-Phospho-D-glyceroyl phosphate <=> D-Glyceraldehyde 3-phosphate. D-Glyceraldehyde 3-phosphate + Orthophosphate + NAD+ <=> 3-Phospho-D-glyceroyl phosphate + NADH + H+ (R01061, EC 1.2.1.12). Catalysed by glyceraldehyde 3-phosphate dehydrogenase (phosphorylating): MFLOJ_11500.
Step 4: D-Glyceraldehyde 3-phosphate <=> Glycerone phosphate (R01015, EC 5.3.1.1). Catalysed by triosephosphate isomerase (TIM): tpiA (MFLOJ_11480).
Step 5: D-Glyceraldehyde 3-phosphate + Glycerone phosphate <=> D-Fructose 1,6-bisphosphate. D-Fructose 1,6-bisphosphate <=> Glycerone phosphate + D-Glyceraldehyde 3-phosphate (R01068, EC 4.1.2.13). Catalysed by fructose-bisphosphate aldolase, class I: MFLOJ_34040; fructose-bisphosphate aldolase, class II: fba (MFLOJ_29090).
Step 6: D-Fructose 1,6-bisphosphate <=> D-Fructose 6-phosphate. D-Fructose 1,6-bisphosphate + H2O <=> D-Fructose 6-phosphate + Orthophosphate (R00762, EC 3.1.3.11). Catalysed by fructose-1,6-bisphosphatase II: glpX (MFLOJ_47410).
Step 7: D-Fructose 6-phosphate + D-Glyceraldehyde 3-phosphate <=> D-Erythrose 4-phosphate + D-Xylulose 5-phosphate. Reaction R01067 (tkt), as in step 8 of reaction sequence 1.
Step 8: D-Erythrose 4-phosphate + Glycerone phosphate <=> Sedoheptulose 1,7-bisphosphate. Sedoheptulose 1,7-bisphosphate <=> Glycerone phosphate + D-Erythrose 4-phosphate (R01829, EC 4.1.2.13). Catalysed by fructose-bisphosphate aldolase, class I: MFLOJ_34040; fructose-bisphosphate aldolase, class II: fba.
Step 9: From the product of step 7: D-Erythrose 4-phosphate + D-Fructose 6-phosphate <=> Sedoheptulose 7-phosphate + D-Glyceraldehyde 3-phosphate. Reaction R08575 (tal_1, tal_2), as in step 7 of reaction sequence 1.
Step 10: From the product of step 8: Sedoheptulose 1,7-bisphosphate <=> Sedoheptulose 7-phosphate. Reaction R01845. No gene is listed for this step.
Step 11: Sedoheptulose 7-phosphate + D-Glyceraldehyde 3-phosphate <=> D-Ribose 5-phosphate + D-Xylulose 5-phosphate. Reaction R01641 (tkt), as in step 6 of reaction sequence 1.
Step 12: D-Ribose 5-phosphate <=> D-Ribulose 5-phosphate. Reaction R01056 (rpiB), as in step 5 of reaction sequence 1.
Step 13: From the product of step 11: D-Xylulose 5-phosphate <=> D-Ribulose 5-phosphate. Reaction R01529 (rpe), as in step 4 of reaction sequence 1.
Step 14: D-Ribulose 5-phosphate <=> D-Ribulose 1,5-bisphosphate. Reaction R01523. No gene is listed for this step.

[Reaction sequence 9]
Step 1: 5-Amino-6-(1-D-ribitylamino)uracil <=> 5-Amino-5-(4-hydroxybenzyl)-6-(D-ribitylimino)-5,6-dihydrouracil. 5-Amino-6-(1-D-ribitylamino)uracil + L-Tyrosine + S-Adenosyl-L-methionine <=> 5-Amino-5-(4-hydroxybenzyl)-6-(D-ribitylimino)-5,6-dihydrouracil + Iminoglycine + L-Methionine + 5'-Deoxyadenosine (R12161, EC 2.5.1.147). Catalysed by FO synthase: fbiC (MFLOJ_48330).
Step 2: 5-Amino-5-(4-hydroxybenzyl)-6-(D-ribitylimino)-5,6-dihydrouracil <=> 7,8-Didemethyl-8-hydroxy-5-deazariboflavin. 5-Amino-5-(4-hydroxybenzyl)-6-(D-ribitylimino)-5,6-dihydrouracil + S-Adenosyl-L-methionine <=> 7,8-Didemethyl-8-hydroxy-5-deazariboflavin + Ammonia + L-Methionine + 5'-Deoxyadenosine (R12162, EC 4.3.1.32). Catalysed by FO synthase: fbiC.
Step 3: New starting compound: (2S)-2-Phospholactate <=> (2S)-Lactyl-2-diphospho-5'-guanosine. (2S)-2-Phospholactate + GTP <=> (2S)-Lactyl-2-diphospho-5'-guanosine + Diphosphate (R09397, EC 2.7.7.68). Catalysed by 2-phospho-L-lactate/phosphoenolpyruvate guanylyltransferase: cofC (MFLOJ_17150).
Step 4: (2S)-Lactyl-2-diphospho-5'-guanosine + 7,8-Didemethyl-8-hydroxy-5-deazariboflavin <=> Coenzyme F420-0. 7,8-Didemethyl-8-hydroxy-5-deazariboflavin + (2S)-Lactyl-2-diphospho-5'-guanosine <=> Coenzyme F420-0 + GMP (R09398, EC 2.7.8.28). Catalysed by LPPG:FO 2-phospho-L-lactate transferase: cofD (MFLOJ_22070).
Step 5: Coenzyme F420-0 <=> Coenzyme F420-1. Coenzyme F420-0 + GTP + L-Glutamate <=> Coenzyme F420-1 + GDP + Orthophosphate (R09399, EC 6.3.2.31). Catalysed by dehydro coenzyme F420 reductase / coenzyme F420-0:L-glutamate ligase / coenzyme F420-1:gamma-L-glutamate ligase: fbiB (MFLOJ_22080).
Step 6: Coenzyme F420-1 <=> Coenzyme F420. Coenzyme F420-1 + GTP + L-Glutamate <=> Coenzyme F420 + GDP + Orthophosphate (R09400, EC 6.3.2.34). Catalysed by dehydro coenzyme F420 reductase / coenzyme F420-0:L-glutamate ligase / coenzyme F420-1:gamma-L-glutamate ligase: fbiB.

[Reaction sequence 10]
Step 1: Carbazole <=> 2'-Aminobiphenyl-2,3-diol. Carbazole + Oxygen + NADH + H+ <=> 2'-Aminobiphenyl-2,3-diol + NAD+ (R05414, EC 1.14.12.22). Catalysed by carbazole 1,9a-dioxygenase: MFLOJ_23910. Alternatively: Carbazole + NADPH + H+ + Oxygen <=> 2'-Aminobiphenyl-2,3-diol + NADP+ (R09512, EC 1.14.12.22). Catalysed by carbazole 1,9a-dioxygenase: MFLOJ_23910.
Step 2: 2'-Aminobiphenyl-2,3-diol <=> 2-Hydroxy-6-oxo-(2'-aminophenyl)-hexa-2,4-dienoate. 2'-Aminobiphenyl-2,3-diol + Oxygen <=> 2-Hydroxy-6-oxo-(2'-aminophenyl)-hexa-2,4-dienoate (R05415, EC 1.13.11.-). Catalysed by 2'-aminobiphenyl-2,3-diol 1,2-dioxygenase, large subunit: mhpB_1 (MFLOJ_23960).
Step 3: 2-Hydroxy-6-oxo-(2'-aminophenyl)-hexa-2,4-dienoate <=> 2-Hydroxy-2,4-pentadienoate + Anthranilate. 2-Hydroxy-6-oxo-(2'-aminophenyl)-hexa-2,4-dienoate + H2O <=> 2-Hydroxy-2,4-pentadienoate + Anthranilate (R05365, EC 3.7.1.13). Catalysed by 2-hydroxy-6-oxo-6-(2'-aminophenyl)hexa-2,4-dienoate hydrolase: MFLOJ_23980.

[Further reactions]
* Acetyl-CoA <=> Malonyl-CoA. ATP + Acetyl-CoA + HCO3- <=> ADP + Orthophosphate + Malonyl-CoA (R00742, EC 6.4.1.2). Catalysed by acetyl-CoA/propionyl-CoA/long-chain acyl-CoA carboxylase, biotin carboxylase, biotin carboxyl carrier protein: accA3 (MFLOJ_22360); acetyl-CoA/propionyl-CoA carboxylase carboxyl transferase subunit: accD6 (MFLOJ_00440).
* 3-Hydroxypropionyl-CoA <=> Propenoyl-CoA. 3-Hydroxypropionyl-CoA <=> Propenoyl-CoA + H2O (R03045, EC 4.2.1.17). Catalysed by enoyl-CoA hydratase: echA12 (MFLOJ_11180), echA17 (MFLOJ_17980), echA8 (MFLOJ_47130), echA14 (MFLOJ_51890), MFLOJ_54860; 3-hydroxyacyl-CoA dehydrogenase / enoyl-CoA hydratase / 3-hydroxybutyryl-CoA epimerase: fadB (MFLOJ_44180).
* Propanoyl-CoA <=> (S)-Methylmalonyl-CoA. ATP + Propanoyl-CoA + HCO3- <=> ADP + Orthophosphate + (S)-Methylmalonyl-CoA (R01859, EC 6.4.1.3). Catalysed by acetyl-CoA/propionyl-CoA/long-chain acyl-CoA carboxylase, biotin carboxylase, biotin carboxyl carrier protein: accA3; acetyl-CoA/propionyl-CoA carboxylase carboxyl transferase subunit: accD6; propionyl-CoA/long-chain acyl-CoA carboxylase carboxyl transferase subunit: accD5 (MFLOJ_22310); acyl-CoA carboxylase epsilon subunit: MFLOJ_22320.
* (S)-Methylmalonyl-CoA <=> (R)-Methylmalonyl-CoA. (R)-Methylmalonyl-CoA <=> (S)-Methylmalonyl-CoA (R02765, EC 5.1.99.1). Catalysed by methylmalonyl-CoA/ethylmalonyl-CoA epimerase: MFLOJ_50200.
* (R)-Methylmalonyl-CoA <=> Succinyl-CoA (R00833, EC 5.4.99.2). Catalysed by methylmalonyl-CoA mutase: mutB (MFLOJ_10950), mutA (MFLOJ_10960); methylmalonyl-CoA mutase, N-terminal domain: MFLOJ_42800; methylmalonyl-CoA mutase, C-terminal domain: MFLOJ_42810.
* 2-Methylfumaryl-CoA <=> 3-Methylfumaryl-CoA (R09283, EC 5.4.1.3). Catalysed by 2-methylfumaryl-CoA isomerase: MFLOJ_50560.
* Crotonoyl-CoA <=> (S)-3-Hydroxybutanoyl-CoA. (S)-3-Hydroxybutanoyl-CoA <=> Crotonoyl-CoA + H2O (R03026, EC 4.2.1.17). Catalysed by enoyl-CoA hydratase: echA12, echA17, echA8, echA14, MFLOJ_54860; 3-hydroxyacyl-CoA dehydrogenase / enoyl-CoA hydratase / 3-hydroxybutyryl-CoA epimerase: fadB.
* (S)-3-Hydroxybutanoyl-CoA <=> Acetoacetyl-CoA. (S)-3-Hydroxybutanoyl-CoA + NAD+ <=> Acetoacetyl-CoA + NADH + H+ (R01975, EC 1.1.1.35). Catalysed by 3-hydroxyacyl-CoA dehydrogenase / enoyl-CoA hydratase / 3-hydroxybutyryl-CoA epimerase: fadB.
* Acetoacetyl-CoA <=> Acetyl-CoA. 2 Acetyl-CoA <=> CoA + Acetoacetyl-CoA (R00238, EC 2.3.1.16, 2.3.1.9). Catalysed by acetyl-CoA C-acetyltransferase: MFLOJ_05940, MFLOJ_07740, MFLOJ_18480, fadA2 (MFLOJ_30610), fadA6 (MFLOJ_40820), MFLOJ_40910, ltp3 (MFLOJ_41140), fadA (MFLOJ_44170), MFLOJ_44830, atoB_1 (MFLOJ_45350), MFLOJ_45700, fadA3 (MFLOJ_47160), fadA4 (MFLOJ_50210), MFLOJ_50550, MFLOJ_50840, MFLOJ_55140, MFLOJ_55160, atoB_2 (MFLOJ_57820), MFLOJ_58310; acetyl-CoA acyltransferase: fadA6 (MFLOJ_40820), MFLOJ_40910, atoB_1 (MFLOJ_45350), atoB_2 (MFLOJ_57820), MFLOJ_58310, ltp1_1 (MFLOJ_08510), ltp1_2 (MFLOJ_15220), MFLOJ_21570, ltp1_3 (MFLOJ_23590), MFLOJ_43380, MFLOJ_45420, MFLOJ_47960, MFLOJ_55850.
* (2S)-Ethylmalonyl-CoA <=> (2R)-Ethylmalonyl-CoA (R09979, EC 5.1.99.1). Catalysed by methylmalonyl-CoA/ethylmalonyl-CoA epimerase: MFLOJ_50200.
* Oxaloacetate + Acetyl-CoA <=> Citrate. Citrate + CoA <=> Acetyl-CoA + H2O + Oxaloacetate (R00351, EC 2.3.3.1, 2.3.3.5). Catalysed by citrate synthase: citA (MFLOJ_44610), gltA2 (MFLOJ_44630), prpC.
* Isocitrate <=> Oxalosuccinate. Isocitrate + NADP+ <=> Oxalosuccinate + NADPH + H+ (R01899, EC 1.1.1.42). Catalysed by isocitrate dehydrogenase: icd, icd2.
* Oxalosuccinate <=> 2-Oxoglutarate. Oxalosuccinate <=> 2-Oxoglutarate + CO2 (R00268, EC 1.1.1.42). Catalysed by isocitrate dehydrogenase: icd, icd2.
* 2-Oxoglutarate <=> L-Glutamate. L-Glutamate + NADP+ + H2O <=> 2-Oxoglutarate + Ammonia + NADPH + H+ (R00248, EC 1.4.1.13). Catalysed by glutamate synthase (NADPH) large chain: gltB (MFLOJ_35960); glutamate synthase (NADPH) small chain: gltD (MFLOJ_35970).
* 5-Aminopentanoate <=> 5-Oxopentanoate. 5-Aminopentanoate + 2-Oxoglutarate <=> 5-Oxopentanoate + L-Glutamate (R02274, EC 2.6.1.48). Catalysed by 4-aminobutyrate aminotransferase / (S)-3-amino-2-methylpropionate transaminase / 5-aminovalerate transaminase: gabT (MFLOJ_12900).
* 5-Oxopentanoate <=> Glutarate. 5-Oxopentanoate + NAD+ + H2O <=> Glutarate + NADH + H+ (R02401, EC 1.2.1.20). Catalysed by succinate-semialdehyde dehydrogenase / glutarate-semialdehyde dehydrogenase: gabD1 (MFLOJ_30790).
* Glutaryl-CoA <=> Crotonoyl-CoA. Glutaryl-CoA + Electron-transferring flavoprotein <=> Crotonoyl-CoA + Reduced electron-transferring flavoprotein + CO2 (R02488, EC 1.3.8.6). Catalysed by glutaryl-CoA dehydrogenase: gcdH (MFLOJ_23680), fadE7 (MFLOJ_28920).
* L-2-Aminoadipate 6-semialdehyde <=> L-2-Aminoadipate (R13037). Catalysed by L-aminoadipate-semialdehyde dehydrogenase: pcd (MFLOJ_22450).
* Glycine <=> L-Serine. 5,10-Methylenetetrahydrofolate + Glycine + H2O <=> Tetrahydrofolate + L-Serine (R00945, EC 2.1.2.1). Catalysed by glycine hydroxymethyltransferase: glyA1 (MFLOJ_47340).
* D-Glycerate <=> 2-Phospho-D-glycerate. D-Glycerate + ATP <=> 2-Phospho-D-glycerate + ADP (R08572, EC 2.7.1.165). Catalysed by glycerate 2-kinase: MFLOJ_01130, glxK (MFLOJ_15330).
* 2-Phospho-D-glycerate <=> Phosphoenolpyruvate. 2-Phospho-D-glycerate <=> Phosphoenolpyruvate + H2O (R00658, EC 4.2.1.11). Catalysed by enolase 1/2/3: eno (MFLOJ_46810).
* 2-(1,2-Epoxy-1,2-dihydrophenyl)acetyl-CoA <=> 2-Oxepin-2(3H)-ylideneacetyl-CoA (R09837, EC 5.3.3.18). Catalysed by 2-(1,2-epoxy-1,2-dihydrophenyl)acetyl-CoA isomerase: MFLOJ_50700, MFLOJ_55080, MFLOJ_56280, MFLOJ_57770.
* 3-Oxo-5,6-dehydrosuberyl-CoA <=> 5-Carboxy-2-pentenoyl-CoA. 3-Oxo-5,6-dehydrosuberyl-CoA + CoA <=> 5-Carboxy-2-pentenoyl-CoA + Acetyl-CoA (R09839, EC 2.3.1.223). Catalysed by 2-(1,2-epoxy-1,2-dihydrophenyl)acetyl-CoA isomerase: MFLOJ_50700, MFLOJ_55080, MFLOJ_56280, MFLOJ_57770.
* 5-Carboxy-2-pentenoyl-CoA <=> (3S)-3-Hydroxyadipyl-CoA. 5-Carboxy-2-pentenoyl-CoA + H2O <=> (3S)-3-Hydroxyadipyl-CoA (R06942, EC 4.2.1.17). Catalysed by enoyl-CoA hydratase: echA12, echA17, echA8, echA14, MFLOJ_54860; 3-hydroxyacyl-CoA dehydrogenase / enoyl-CoA hydratase / 3-hydroxybutyryl-CoA epimerase: fadB.
* (3S)-3-Hydroxyadipyl-CoA <=> 3-Oxoadipyl-CoA. (3S)-3-Hydroxyadipyl-CoA + NAD+ <=> 3-Oxoadipyl-CoA + NADH + H+ (R06941, EC 1.1.1.157, 1.1.1.35). Catalysed by 3-hydroxybutyryl-CoA dehydrogenase: MFLOJ_21510, fadB2 (MFLOJ_27850); 3-hydroxyacyl-CoA dehydrogenase / enoyl-CoA hydratase / 3-hydroxybutyryl-CoA epimerase: fadB.
* 3-Oxoadipyl-CoA <=> Succinyl-CoA. Succinyl-CoA + Acetyl-CoA <=> CoA + 3-Oxoadipyl-CoA (R00829, EC 2.3.1.16). Catalysed by acetyl-CoA acyltransferase: fadA6, MFLOJ_40910, atoB_1, atoB_2, MFLOJ_58310, ltp1_1, ltp1_2, MFLOJ_21570, ltp1_3, MFLOJ_43380, MFLOJ_45420, MFLOJ_47960, MFLOJ_55850.
* 5,10-Methylenetetrahydromethanopterin <=> 5-Methyl-5,6,7,8-tetrahydromethanopterin. 5,10-Methylenetetrahydromethanopterin + Reduced coenzyme F420 <=> 5-Methyl-5,6,7,8-tetrahydromethanopterin + Coenzyme F420 (R04464, EC 1.5.98.2). Catalysed by 5,10-methylenetetrahydromethanopterin reductase: MFLOJ_08070, MFLOJ_18720, MFLOJ_23560, MFLOJ_42820, MFLOJ_56420.
* Acetate <=> Acetyl-CoA. ATP + Acetate + CoA <=> AMP + Diphosphate + Acetyl-CoA (R00235, EC 6.2.1.1). Catalysed by acetyl-CoA synthetase: acsA (MFLOJ_39650).
* 10-Formyltetrahydrofolate <=> 5,10-Methenyltetrahydrofolate. 5,10-Methenyltetrahydrofolate + H2O <=> 10-Formyltetrahydrofolate + H+ (R01655, EC 3.5.4.9). Catalysed by methylenetetrahydrofolate dehydrogenase (NADP+) / methenyltetrahydrofolate cyclohydrolase: folD (MFLOJ_23100).
* 5,10-Methenyltetrahydrofolate <=> 5,10-Methylenetetrahydrofolate. 5,10-Methylenetetrahydrofolate + NADP+ <=> 5,10-Methenyltetrahydrofolate + NADPH (R01220, EC 1.5.1.5). Catalysed by methylenetetrahydrofolate dehydrogenase (NADP+) / methenyltetrahydrofolate cyclohydrolase: folD.

The pathway described above: Microbial metabolism in diverse environments - Mycobacterium florentinum
KEGG pathway mfj01120
Class: Pathway map
